# Cardiolipin Biosynthesis CL(14:1(9Z)/15:1(9Z)/16:0/27:1(11Z)) (PW010948)

Organism: Saccharomyces cerevisiae S288C
Source: YMDB

## Proteins
Probable 1-acyl-sn-glycerol-3-phosphate acyltransferase (SLC1, YDL052C, P33333); Glycerol-3-phosphate O-acyltransferase 1 (GPT1, YBL011W, P32784); Glycerol-3-phosphate O-acyltransferase 2 (GPT2, YKR067W, P36148); Lysophospholipid acyltransferase (ALE1, YOR175C, Q08548); CDP-diacylglycerol--glycerol-3-phosphate 3-phosphatidyltransferase (PGS1, YCL004W, P25578); Phosphatidate cytidylyltransferase (CDS1, YBR029C, P38221); Cardiolipin synthase (CRD1, YDL142C, Q07560); Lipase 5 (TGL5, YOR081C, Q12043); Lipase 4 (TGL4, YKR089C, P36165); Phosphatidylglycerophosphatase GEP4, mitochondrial (GEP4, YHR100C, P38812); Taz1p (N1NWI7); Cld1p (N1P9W4); Mitochondrial distribution and morphology protein 35 (MDM35, YKL053C-A, O60200); Mitochondrial distribution and morphology protein 10 (MDM10, YAL010C, P18409); Maintenance of mitochondrial morphology protein 1 (MMM1, YLL006W, P41800); Mitochondrial distribution and morphology protein 34 (MDM34, YGL219C, P53083); Phosphatidate cytidylyltransferase, mitochondrial (TAM41, YGR046W, P53230); Protein UPS1, mitochondrial (UPS1, YLR193C, Q05776); Lysophosphatidic acid:oleoyl-CoA acyltransferase 1 (LOA1, YPR139C, Q06508); Mitochondrial distribution and morphology protein 12 (MDM12, YOL009C, Q92328)

## Metabolites
Coenzyme A; Glycerol 3-phosphate; Pyrophosphate; LPA(16:0/0:0); Cytidine triphosphate; Palmityl-CoA; Dihydroxyacetone phosphate; Cytidine monophosphate; NADPH; NADP; hexadec-2-enoyl-CoA; palmitoyl-CoA; hydron; water; phosphate; PA(16:0/16:1(9Z)); CL(14:1(9Z)/15:1(9Z)/16:0/27:1(11Z)); 1-MLCL(0:0/14:1(9Z)/15:1(9Z)/16:0); 2-MLCL(14:1(9Z)/15:1(9Z)/16:0/0:0); CDP-DG(14:1(9Z)/15:1(9Z)); CDP-DG(16:0/27:1(11Z)); PA(14:1(9Z)/15:1(9Z)); PGP(16:0/16:0); PG(16:0/16:0); Glycerone phosphate

## Reactions of these enzymes among the pathway's metabolites
1. PA(14:1(9Z)/15:1(9Z)) + Hydrogen Ion + Cytidine triphosphate => Pyrophosphate + CDP-DG(14:1(9Z)/15:1(9Z)); enzyme: Phosphatidate cytidylyltransferase (CDS1), Phosphatidate cytidylyltransferase, mitochondrial (TAM41)
2. CDP-DG(14:1(9Z)/15:1(9Z)) + Glycerol 3-phosphate => PGP(16:0/16:0) + Hydrogen Ion + Cytidine monophosphate; enzyme: CDP-diacylglycerol--glycerol-3-phosphate 3-phosphatidyltransferase (PGS1)
3. PGP(16:0/16:0) + water => phosphate + PG(16:0/16:0); enzyme: Phosphatidylglycerophosphatase GEP4, mitochondrial (GEP4)
4. PG(16:0/16:0) + CDP-DG(16:0/27:1(11Z)) => Cytidine monophosphate + Hydrogen Ion + CL(14:1(9Z)/15:1(9Z)/16:0/27:1(11Z)); enzyme: Cardiolipin synthase (CRD1)
5. CL(14:1(9Z)/15:1(9Z)/16:0/27:1(11Z)) => 1-MLCL(0:0/14:1(9Z)/15:1(9Z)/16:0); enzyme: Cld1p (N1P9W4)
6. 2-MLCL(14:1(9Z)/15:1(9Z)/16:0/0:0) => CL(14:1(9Z)/15:1(9Z)/16:0/27:1(11Z)); enzyme: Taz1p (N1NWI7)